One subsystem of ER (cumbof/muODE), a genome-scale metabolic model of an organism or community that the file does not name: 8 reactions and 6 genes.

- H+ + NADH + Glycerone-phosphate => NAD + Glycerol-3-phosphate in the cytosol. sn-Glycerol-3-phosphate:NAD+ 2-oxidoreductase (EC 1.1.1.94), encoded by CP001107_1_2030.
- H+ + NADPH + Glycerone-phosphate => NADP + Glycerol-3-phosphate in the cytosol. sn-Glycerol-3-phosphate:NADP+ 2-oxidoreductase (EC 1.1.1.94), encoded by CP001107_1_2030.
- ATP + Glucose-1-phosphate <=> PPi + ADPglucose in the cytosol. ATP:alpha-D-glucose-1-phosphate adenylyltransferase (EC 2.7.7.27), encoded by CP001107_1_1966 or CP001107_1_393 or CP001107_1_394.
- Glucose-1-phosphate <=> D-glucose-6-phosphate in the cytosol. alpha-D-Glucose 1-phosphate 1,6-phosphomutase (EC 5.4.2.2), encoded by CP001107_1_2314.
- Ribose 1-phosphate <=> ribose-5-phosphate in the cytosol. D-Ribose 1,5-phosphomutase (EC 5.4.2.7), encoded by CP001107_1_2314 or CP001107_1_261.
- alpha-D-Hexose 1-phosphate <=> alpha-D-Hexose 6-phosphate in the cytosol. alpha-D-Hexose 1-phosphate 1,6-phosphomutase (EC 5.4.2.2), encoded by CP001107_1_2314.
- Glucose-1-phosphate <=> beta-D-Glucose 6-phosphate in the cytosol. alpha-D-glucose 1,6-phosphomutase (EC 5.4.2.2), encoded by CP001107_1_2314.
- Ribose 1-phosphate <=> alpha-D-Ribose 5-phosphate in the cytosol. D-Ribose 1,5-phosphomutase (EC 5.4.2.7), encoded by CP001107_1_2314 or CP001107_1_261.

Subsystem: glucosylglycerol biosynthesis